# Purine metabolism - Sphingomonas sp. R1
KEGG pathway sprr00230
Organism: Sphingomonas sp. R1 (Prokaryotes > Bacteria > Alphaproteobacteria > Sphingomonas)
The steps and any description are KEGG's general ones. This genome's genes are matched to them by orthology.
Only part of this genome's gene assignments is listed here.
Class: Metabolism > Nucleotide metabolism

## De novo purine biosynthesis, PRPP + glutamine => IMP (module M00048, complete in this genome)
Step 1: 5-Phospho-alpha-D-ribose 1-diphosphate + L-Glutamine => 5-Phosphoribosylamine. 5-Phosphoribosylamine + Diphosphate + L-Glutamate <=> L-Glutamine + 5-Phospho-alpha-D-ribose 1-diphosphate + H2O (R01072, EC 2.4.2.14). Catalysed by amidophosphoribosyltransferase: purF (OIM94_04070).
Step 2: 5-Phosphoribosylamine => 5'-Phosphoribosylglycinamide. ATP + 5-Phosphoribosylamine + Glycine <=> ADP + Orthophosphate + 5'-Phosphoribosylglycinamide (R04144, EC 6.3.4.13). Catalysed by phosphoribosylamine---glycine ligase: purD (OIM94_10725).
Step 3: 5'-Phosphoribosylglycinamide => 5'-Phosphoribosyl-N-formylglycinamide. 10-Formyltetrahydrofolate + 5'-Phosphoribosylglycinamide <=> Tetrahydrofolate + 5'-Phosphoribosyl-N-formylglycinamide (R04325, EC 2.1.2.2). Catalysed by phosphoribosylglycinamide formyltransferase 1: purN (OIM94_03860).
Step 4: 5'-Phosphoribosyl-N-formylglycinamide => 2-(Formamido)-N1-(5'-phosphoribosyl)acetamidine. ATP + 5'-Phosphoribosyl-N-formylglycinamide + L-Glutamine + H2O <=> ADP + Orthophosphate + 2-(Formamido)-N1-(5'-phosphoribosyl)acetamidine + L-Glutamate (R04463, EC 6.3.5.3). Catalysed by phosphoribosylformylglycinamidine synthase subunit PurS: purS (OIM94_02330); phosphoribosylformylglycinamidine synthase subunit PurQ / glutaminase: purQ (OIM94_02325); phosphoribosylformylglycinamidine synthase subunit PurL: purL (OIM94_08875).
Step 5: 2-(Formamido)-N1-(5'-phosphoribosyl)acetamidine => Aminoimidazole ribotide. ATP + 2-(Formamido)-N1-(5'-phosphoribosyl)acetamidine <=> ADP + Orthophosphate + Aminoimidazole ribotide (R04208, EC 6.3.3.1). Catalysed by phosphoribosylformylglycinamidine cyclo-ligase: purM (OIM94_03855).
Step 6: Aminoimidazole ribotide => 5-Carboxyamino-1-(5-phospho-D-ribosyl)imidazole. ATP + Aminoimidazole ribotide + HCO3- <=> ADP + Orthophosphate + 5-Carboxyamino-1-(5-phospho-D-ribosyl)imidazole (R07404, EC 6.3.4.18). Catalysed by 5-(carboxyamino)imidazole ribonucleotide synthase: OIM94_14380.
Step 7: 5-Carboxyamino-1-(5-phospho-D-ribosyl)imidazole <=> 1-(5-Phospho-D-ribosyl)-5-amino-4-imidazolecarboxylate (R07405, EC 5.4.99.18). Catalysed by 5-(carboxyamino)imidazole ribonucleotide mutase: purE (OIM94_14385).
Step 8: 1-(5-Phospho-D-ribosyl)-5-amino-4-imidazolecarboxylate <=> 1-(5'-Phosphoribosyl)-5-amino-4-(N-succinocarboxamide)-imidazole. Reaction R04591.
Step 9: 1-(5'-Phosphoribosyl)-5-amino-4-(N-succinocarboxamide)-imidazole <=> 1-(5'-Phosphoribosyl)-5-amino-4-imidazolecarboxamide. 1-(5'-Phosphoribosyl)-5-amino-4-(N-succinocarboxamide)-imidazole <=> Fumarate + 1-(5'-Phosphoribosyl)-5-amino-4-imidazolecarboxamide (R04559, EC 4.3.2.2). Catalysed by adenylosuccinate lyase: purB (OIM94_16670).
Step 10: 1-(5'-Phosphoribosyl)-5-amino-4-imidazolecarboxamide => 1-(5'-Phosphoribosyl)-5-formamido-4-imidazolecarboxamide. 10-Formyltetrahydrofolate + 1-(5'-Phosphoribosyl)-5-amino-4-imidazolecarboxamide <=> Tetrahydrofolate + 1-(5'-Phosphoribosyl)-5-formamido-4-imidazolecarboxamide (R04560, EC 2.1.2.3). Catalysed by phosphoribosylaminoimidazolecarboxamide formyltransferase / IMP cyclohydrolase: purH (OIM94_12490).
Step 11: 1-(5'-Phosphoribosyl)-5-formamido-4-imidazolecarboxamide <=> IMP. IMP + H2O <=> 1-(5'-Phosphoribosyl)-5-formamido-4-imidazolecarboxamide (R01127, EC 3.5.4.10). Catalysed by phosphoribosylaminoimidazolecarboxamide formyltransferase / IMP cyclohydrolase: purH.

## Guanine ribonucleotide biosynthesis, IMP => GDP,GTP (module M00050, complete in this genome)
Step 1: IMP => Xanthosine 5'-phosphate. IMP + NAD+ + H2O <=> Xanthosine 5'-phosphate + NADH + H+ (R01130, EC 1.1.1.205). Catalysed by IMP dehydrogenase: guaB (OIM94_02945).
Step 2: Xanthosine 5'-phosphate => GMP. ATP + Xanthosine 5'-phosphate + Ammonia <=> AMP + Diphosphate + GMP (R01230, EC 6.3.5.2). Catalysed by GMP synthase (glutamine-hydrolysing): guaA (OIM94_17040). Alternatively: ATP + Xanthosine 5'-phosphate + L-Glutamine + H2O <=> AMP + Diphosphate + GMP + L-Glutamate (R01231, EC 6.3.5.2). Catalysed by GMP synthase (glutamine-hydrolysing): guaA.
Step 3: GMP <=> GDP. ATP + GMP <=> ADP + GDP (R00332, EC 2.7.4.8). Catalysed by guanylate kinase: gmk (OIM94_09125).
Step 4: GDP <=> GTP. ATP + GDP <=> ADP + GTP (R00330, EC 2.7.4.6). Catalysed by nucleoside-diphosphate kinase: ndk (OIM94_03540).

## Adenine ribonucleotide biosynthesis, IMP => ADP,ATP (module M00049, complete in this genome)
Step 1: IMP => N6-(1,2-Dicarboxyethyl)-AMP. Reaction R01135.
Step 2: N6-(1,2-Dicarboxyethyl)-AMP => AMP. N6-(1,2-Dicarboxyethyl)-AMP <=> Fumarate + AMP (R01083, EC 4.3.2.2). Catalysed by adenylosuccinate lyase: purB.
Step 3: AMP <=> ADP. ATP + AMP <=> 2 ADP (R00127, EC 2.7.4.3). Catalysed by adenylate kinase: OIM94_16930.
Step 4: ADP <=> ATP. ATP + NDP <=> ADP + Nucleoside triphosphate (R00331, EC 2.7.4.6). Catalysed by nucleoside-diphosphate kinase: ndk.

## Further reactions
* IMP => Inosine. IMP + H2O <=> Inosine + Orthophosphate (R01126, EC 3.1.3.5). Catalysed by 5'/3'-nucleotidase: surE (OIM94_02440).
* AMP => Adenosine. AMP + H2O <=> Adenosine + Orthophosphate (R00183, EC 3.1.3.5). Catalysed by 5'/3'-nucleotidase: surE.
* Hypoxanthine => Xanthine. Hypoxanthine + NAD+ + H2O <=> Xanthine + NADH + H+ (R01768, EC 1.17.1.4). Catalysed by xanthine dehydrogenase YagS FAD-binding subunit: OIM94_18590.
* Xanthine => Urate. Xanthine + NAD+ + H2O <=> Urate + NADH + H+ (R02103, EC 1.17.1.4). Catalysed by xanthine dehydrogenase YagS FAD-binding subunit: OIM94_18590.
* GMP => Guanosine. GMP + H2O <=> Guanosine + Orthophosphate (R01227, EC 3.1.3.5). Catalysed by 5'/3'-nucleotidase: surE.
* 1-(5'-Phosphoribosyl)-5-amino-4-imidazolecarboxamide <=> 5-Amino-4-imidazolecarboxyamide. 1-(5'-Phosphoribosyl)-5-amino-4-imidazolecarboxamide + Diphosphate <=> 5-Amino-4-imidazolecarboxyamide + 5-Phospho-alpha-D-ribose 1-diphosphate (R04378, EC 2.4.2.7). Catalysed by adenine phosphoribosyltransferase: OIM94_08325.
* dAMP <=> dADP. ATP + dAMP <=> ADP + dADP (R01547, EC 2.7.4.3). Catalysed by adenylate kinase: OIM94_16930.
* dADP <=> dATP. ATP + dADP <=> ADP + dATP (R01137, EC 2.7.4.6). Catalysed by nucleoside-diphosphate kinase: ndk.
* dAMP <=> Deoxyadenosine. dAMP + H2O <=> Deoxyadenosine + Orthophosphate (R02088, EC 3.1.3.5). Catalysed by 5'/3'-nucleotidase: surE.
* AMP <=> Adenine. AMP + Diphosphate <=> Adenine + 5-Phospho-alpha-D-ribose 1-diphosphate (R00190, EC 2.4.2.7). Catalysed by adenine phosphoribosyltransferase: OIM94_08325.
* Xanthosine 5'-phosphate => Xanthosine. Xanthosine 5'-phosphate + H2O <=> Xanthosine + Orthophosphate (R02719, EC 3.1.3.5). Catalysed by 5'/3'-nucleotidase: surE.
* ATP => AMP. ATP + H2O <=> AMP + Diphosphate (R00087, EC 3.6.1.9). Catalysed by nucleoside triphosphate diphosphatase: mazG (OIM94_03205).
* dGDP <=> dGTP. ATP + dGDP <=> ADP + dGTP (R01857, EC 2.7.4.6). Catalysed by nucleoside-diphosphate kinase: ndk.
* dGTP => dGMP. dGTP + H2O <=> dGMP + Diphosphate (R01855, EC 3.6.1.-). Catalysed by XTP/dITP diphosphohydrolase: rdgB (OIM94_08975).
* dGMP <=> Deoxyguanosine. dGMP + H2O <=> Deoxyguanosine + Orthophosphate (R01968, EC 3.1.3.5). Catalysed by 5'/3'-nucleotidase: surE.
* dGMP <=> dGDP. ATP + dGMP <=> ADP + dGDP (R02090, EC 2.7.4.8). Catalysed by guanylate kinase: gmk.
* N6-Succino-2-amino-2'-deoxyadenylate => dZMP. N6-Succino-2-amino-2'-deoxyadenylate <=> dZMP + Fumarate (R12851, EC 4.3.2.2). Catalysed by adenylosuccinate lyase: purB.
* dZMP => dZDP. dZMP + ATP <=> dZDP + ADP (R12852, EC 2.7.4.8). Catalysed by guanylate kinase: gmk.
* dZDP => dZTP. dZDP + ATP <=> dZTP + ADP (R12853, EC 2.7.4.6). Catalysed by nucleoside-diphosphate kinase: ndk.
* GTP => GMP. GTP + H2O <=> GMP + Diphosphate (R00426, EC 3.6.1.9). Catalysed by nucleoside triphosphate diphosphatase: mazG.
* IDP <=> ITP. ATP + IDP <=> ADP + ITP (R00722, EC 2.7.4.6). Catalysed by nucleoside-diphosphate kinase: ndk.
* ITP => IMP. ITP + H2O <=> IMP + Diphosphate (R00720, EC 3.6.1.66). Catalysed by XTP/dITP diphosphohydrolase: rdgB; nucleoside triphosphate diphosphatase: mazG.
* XTP => Xanthosine 5'-phosphate. XTP + H2O <=> Xanthosine 5'-phosphate + Diphosphate (R02720, EC 3.6.1.66). Catalysed by XTP/dITP diphosphohydrolase: rdgB.
* dIDP <=> dITP. ATP + dIDP <=> ADP + dITP (R03530, EC 2.7.4.6). Catalysed by nucleoside-diphosphate kinase: ndk.
* dITP => 2'-Deoxyinosine 5'-phosphate. dITP + H2O <=> 2'-Deoxyinosine 5'-phosphate + Diphosphate (R03531, EC 3.6.1.66). Catalysed by XTP/dITP diphosphohydrolase: rdgB.
* 3'-AMP => Adenosine. 3'-AMP + H2O <=> Adenosine + Orthophosphate (R01562, EC 3.1.3.6). Catalysed by 5'/3'-nucleotidase: surE.
* Guanosine 3'-phosphate => Guanosine. Guanosine 3'-phosphate + H2O <=> Guanosine + Orthophosphate (R02148, EC 3.1.3.6). Catalysed by 5'/3'-nucleotidase: surE.
* Sulfate => Adenylyl sulfate. ATP + Sulfate <=> Diphosphate + Adenylyl sulfate (R00529, EC 2.7.7.4). Catalysed by bifunctional enzyme CysN/CysC: cysN (OIM94_18240); sulfate adenylyltransferase subunit 2: cysD (OIM94_18245).
* Adenylyl sulfate => 3'-Phosphoadenylyl sulfate. ATP + Adenylyl sulfate <=> ADP + 3'-Phosphoadenylyl sulfate (R00509, EC 2.7.1.25). Catalysed by bifunctional enzyme CysN/CysC: cysN.

## Modules complete in this genome
* De novo purine biosynthesis, PRPP + glutamine => IMP (M00048)
* Adenine ribonucleotide biosynthesis, IMP => ADP,ATP (M00049)
* Guanine ribonucleotide biosynthesis, IMP => GDP,GTP (M00050)
